Cardiolipin Biosynthesis CL(18:1(9Z)/22:5(4Z,7Z,10Z,13Z,16Z)/20:5(5Z,8Z,11Z,14Z,17Z)/22:5(4Z,7Z,10Z,13Z,16Z)) (PW299125)

Organism: Mus musculus
Category: Metabolic
Propagated by homology from PW217744

Description
Cardiolipin (CL) is an important component of the inner mitochondrial membrane where it constitutes about 20% of the total lipid composition. It is essential for the optimal function of numerous enzymes that are involved in mitochondrial energy metabolism (Wikipedia). Cardiolipin biosynthesis occurs mainly in the mitochondria, but there also exists an alternative synthesis route for CDP-diacylglycerol that takes place in the endoplasmic reticulum. This second route may supplement this pathway. All membrane-localized enzymes are coloured dark green in the image. First, dihydroxyacetone phosphate (or glycerone phosphate) from glycolysis is used by the cytosolic enzyme glycerol-3-phosphate dehydrogenase [NAD(+)] to synthesize sn-glycerol 3-phosphate. Second, the mitochondrial outer membrane enzyme glycerol-3-phosphate acyltransferase esterifies an acyl-group to the sn-1 position of sn-glycerol 3-phosphate to form 1-acyl-sn-glycerol 3-phosphate (lysophosphatidic acid or LPA). Third, the enzyme 1-acyl-sn-glycerol-3-phosphate acyltransferase converts LPA into phosphatidic acid (PA or 1,2-diacyl-sn-glycerol 3-phosphate) by esterifying an acyl-group to the sn-2 position of the glycerol backbone. PA is then transferred to the inner mitochondrial membrane to continue cardiolipin synthesis. Fourth, magnesium-dependent phosphatidate cytidylyltransferase catalyzes the conversion of PA into CDP-diacylglycerol. Fifth, CDP-diacylglycerol--glycerol-3-phosphate 3-phosphatidyltransferase synthesizes phosphatidylglycerophosphate (PGP). Sixth, phosphatidylglycerophosphatase and protein-tyrosine phosphatase dephosphorylates PGP to form phosphatidylglycerol (PG). Last, cardiolipin synthase catalyzes the synthesis of cardiolipin by transferring a phosphatidyl group from a second CDP-diacylglycerol to PG. It requires a divalent metal cation cofactor.

Proteins
Glycerol-3-phosphate dehydrogenase [NAD(+)], cytoplasmic (Gpd1, P13707); Glycerol-3-phosphate dehydrogenase [NAD(+)], cytoplasmic (Gpd1, Q5DTS5); 1-Acyl-sn-glycerol-3-phosphate acyltransferase epsilon (Agpat5, Q9D1E8); 1-acyl-sn-glycerol-3-phosphate acyltransferase epsilon (Agpat5, Q8CGN6); Phosphatidate cytidylyltransferase 2 (Cds2, Q99L43); Phosphatidate cytidylyltransferase 2 (Cds2, Q6NSU1); CDP-diacylglycerol--glycerol-3-phosphate 3-phosphatidyltransferase, mitochondrial (Pgs1, Q8BHF7); CDP-diacylglycerol--glycerol-3-phosphate 3-phosphatidyltransferase, mitochondrial (Pgs1, Q8R4R7); Phosphatidylglycerophosphatase and protein-tyrosine phosphatase 1 (Ptpmt1, Q66GT5); Phosphatidylglycerophosphatase and protein-tyrosine phosphatase 1 (Ptpmt1, Q9D622); Glycerol-3-phosphate acyltransferase

Genes in the diagram
Gpam

Metabolites
CDP-DG(18:1(9Z)/22:5(4Z,7Z,10Z,13Z,16Z)); Coenzyme A; Cytidine monophosphate; Cytidine triphosphate; Dihydroxyacetone phosphate; Glycerol 3-phosphate; Hydrogen Ion; LysoPA(18:1(9Z)/0:0); NAD; NADH; Oleoyl-CoA; Osbondoyl-CoA; PA(18:1(9Z)/22:5(4Z,7Z,10Z,13Z,16Z)); PG(16:0/16:0); PGP(18:1(9Z)/22:5(4Z,7Z,10Z,13Z,16Z)); Phosphate; Pyrophosphate; Water

Reactions among these elements
1. Dihydroxyacetone phosphate + NADH => Glycerol 3-phosphate + NAD; catalyst: Glycerol-3-phosphate dehydrogenase [NAD(+)], cytoplasmic (Gpd1)
2. Oleoyl-CoA + Glycerol 3-phosphate => Coenzyme A + LysoPA(18:1(9Z)/0:0); catalyst: Glycerol-3-phosphate acyltransferase (Gpam), glycerol-3-phosphate acyltransferase
3. LysoPA(18:1(9Z)/0:0) + Osbondoyl-CoA => PA(18:1(9Z)/22:5(4Z,7Z,10Z,13Z,16Z)) + Coenzyme A; catalyst: 1-Acyl-sn-glycerol-3-phosphate acyltransferase epsilon (Agpat5)
4. Cytidine triphosphate + PA(18:1(9Z)/22:5(4Z,7Z,10Z,13Z,16Z)) => Pyrophosphate + CDP-DG(18:1(9Z)/22:5(4Z,7Z,10Z,13Z,16Z)); catalyst: Phosphatidate cytidylyltransferase 2 (Cds2)
5. CDP-DG(18:1(9Z)/22:5(4Z,7Z,10Z,13Z,16Z)) + Glycerol 3-phosphate => PGP(18:1(9Z)/22:5(4Z,7Z,10Z,13Z,16Z)) + Cytidine monophosphate; catalyst: CDP-diacylglycerol--glycerol-3-phosphate 3-phosphatidyltransferase, mitochondrial (Pgs1)